Membrane Lipid Metabolism in Escherichia coli str. K-12 substr. MG1655
Subsystem of iJO1366TRFBA (opencobra/cobratoolbox), a genome-scale metabolic model of Escherichia coli str. K-12 substr. MG1655. It holds 129 reactions.
The model file names no subsystems; reactions are grouped by the subsystem or pathway that their identifiers have in BiGG, VMH, KEGG or MetaCyc, so a group may be only a fragment of its pathway.

1. Acetyl-CoA C-acetyltransferase, EC 2.3.1.9
   2 Acetyl-CoA => Acetoacetyl-CoA + CoA  (cytosol)

2. Acetyl-CoA C-acetyltransferase, EC 2.3.1.9
   Acetoacetyl-CoA + CoA => 2 Acetyl-CoA  (cytosol)

3. Acetyl-CoA C-acetyltransferase, EC 2.3.1.9
   2 Acetyl-CoA => Acetoacetyl-CoA + CoA  (cytosol)

4. Acetyl-CoA C-acetyltransferase, EC 2.3.1.9
   Acetoacetyl-CoA + CoA => 2 Acetyl-CoA  (cytosol)

5. Acetyl-CoA C-acetyltransferase, EC 2.3.1.9
   2 Acetyl-CoA => Acetoacetyl-CoA + CoA  (cytosol)

6. Acetyl-CoA C-acetyltransferase, EC 2.3.1.9
   Acetoacetyl-CoA + CoA => 2 Acetyl-CoA  (cytosol)

7. Acetyl-CoA C-acyltransferase (butanoyl-CoA) (r), EC 2.3.1.16, 2.3.1.9
   Acetyl-CoA + Butanoyl-CoA => 3-Oxohexanoyl-CoA + CoA  (cytosol)

8. Acetyl-CoA C-acyltransferase (butanoyl-CoA) (r), EC 2.3.1.16, 2.3.1.9
   3-Oxohexanoyl-CoA + CoA => Acetyl-CoA + Butanoyl-CoA  (cytosol)

9. Acetyl-CoA C-acyltransferase (butanoyl-CoA) (r), EC 2.3.1.16, 2.3.1.9
   Acetyl-CoA + Butanoyl-CoA => 3-Oxohexanoyl-CoA + CoA  (cytosol)

10. Acetyl-CoA C-acyltransferase (butanoyl-CoA) (r), EC 2.3.1.16, 2.3.1.9
   3-Oxohexanoyl-CoA + CoA => Acetyl-CoA + Butanoyl-CoA  (cytosol)

11. Acetyl-CoA C-acyltransferase (hexanoyl-CoA) (r), EC 2.3.1.9
   Acetyl-CoA + Hexanoyl-CoA (n-C6:0CoA) => 3-Oxooctanoyl-CoA + CoA  (cytosol)

12. Acetyl-CoA C-acyltransferase (hexanoyl-CoA) (r), EC 2.3.1.9
   3-Oxooctanoyl-CoA + CoA => Acetyl-CoA + Hexanoyl-CoA (n-C6:0CoA)  (cytosol)

13. Acetyl-CoA C-acyltransferase (hexanoyl-CoA) (r), EC 2.3.1.9
   Acetyl-CoA + Hexanoyl-CoA (n-C6:0CoA) => 3-Oxooctanoyl-CoA + CoA  (cytosol)

14. Acetyl-CoA C-acyltransferase (hexanoyl-CoA) (r), EC 2.3.1.9
   3-Oxooctanoyl-CoA + CoA => Acetyl-CoA + Hexanoyl-CoA (n-C6:0CoA)  (cytosol)

15. Acetyl-CoA C-acyltransferase (octanoyl-CoA) (r), EC 2.3.1.16, 2.3.1.9
   Acetyl-CoA + Octanoyl-CoA (n-C8:0CoA) => 3-Oxodecanoyl-CoA + CoA  (cytosol)

16. Acetyl-CoA C-acyltransferase (octanoyl-CoA) (r), EC 2.3.1.16, 2.3.1.9
   3-Oxodecanoyl-CoA + CoA => Acetyl-CoA + Octanoyl-CoA (n-C8:0CoA)  (cytosol)

17. Acetyl-CoA C-acyltransferase (octanoyl-CoA) (r), EC 2.3.1.16, 2.3.1.9
   Acetyl-CoA + Octanoyl-CoA (n-C8:0CoA) => 3-Oxodecanoyl-CoA + CoA  (cytosol)

18. Acetyl-CoA C-acyltransferase (octanoyl-CoA) (r), EC 2.3.1.16, 2.3.1.9
   3-Oxodecanoyl-CoA + CoA => Acetyl-CoA + Octanoyl-CoA (n-C8:0CoA)  (cytosol)

19. Acetyl-CoA C-acyltransferase (decanoyl-CoA) (r), EC 2.3.1.9
   Acetyl-CoA + Decanoyl-CoA (n-C10:0CoA) => 3-Oxododecanoyl-CoA + CoA  (cytosol)

20. Acetyl-CoA C-acyltransferase (decanoyl-CoA) (r), EC 2.3.1.9
   3-Oxododecanoyl-CoA + CoA => Acetyl-CoA + Decanoyl-CoA (n-C10:0CoA)  (cytosol)

21. Acetyl-CoA C-acyltransferase (decanoyl-CoA) (r), EC 2.3.1.9
   Acetyl-CoA + Decanoyl-CoA (n-C10:0CoA) => 3-Oxododecanoyl-CoA + CoA  (cytosol)

22. Acetyl-CoA C-acyltransferase (decanoyl-CoA) (r), EC 2.3.1.9
   3-Oxododecanoyl-CoA + CoA => Acetyl-CoA + Decanoyl-CoA (n-C10:0CoA)  (cytosol)

23. Acetyl-CoA C-acyltransferase (dodecanoyl-CoA) (r), EC 2.3.1.16, 2.3.1.9
   Acetyl-CoA + Dodecanoyl-CoA (n-C12:0CoA) => 3-Oxotetradecanoyl-CoA + CoA  (cytosol)

24. Acetyl-CoA C-acyltransferase (dodecanoyl-CoA) (r), EC 2.3.1.16, 2.3.1.9
   3-Oxotetradecanoyl-CoA + CoA => Acetyl-CoA + Dodecanoyl-CoA (n-C12:0CoA)  (cytosol)

25. Acetyl-CoA C-acyltransferase (dodecanoyl-CoA) (r), EC 2.3.1.16, 2.3.1.9
   Acetyl-CoA + Dodecanoyl-CoA (n-C12:0CoA) => 3-Oxotetradecanoyl-CoA + CoA  (cytosol)

26. Acetyl-CoA C-acyltransferase (dodecanoyl-CoA) (r), EC 2.3.1.16, 2.3.1.9
   3-Oxotetradecanoyl-CoA + CoA => Acetyl-CoA + Dodecanoyl-CoA (n-C12:0CoA)  (cytosol)

27. Acetyl-CoA C-acyltransferase (tetradecanoyl-CoA) (r), EC 2.3.1.155, 2.3.1.16, 2.3.1.9
   Acetyl-CoA + Tetradecanoyl-CoA (n-C14:0CoA) => 3-Oxohexadecanoyl-CoA + CoA  (cytosol)

28. Acetyl-CoA C-acyltransferase (tetradecanoyl-CoA) (r), EC 2.3.1.155, 2.3.1.16, 2.3.1.9
   3-Oxohexadecanoyl-CoA + CoA => Acetyl-CoA + Tetradecanoyl-CoA (n-C14:0CoA)  (cytosol)

29. Acetyl-CoA C-acyltransferase (tetradecanoyl-CoA) (r), EC 2.3.1.155, 2.3.1.16, 2.3.1.9
   Acetyl-CoA + Tetradecanoyl-CoA (n-C14:0CoA) => 3-Oxohexadecanoyl-CoA + CoA  (cytosol)

30. Acetyl-CoA C-acyltransferase (tetradecanoyl-CoA) (r), EC 2.3.1.155, 2.3.1.16, 2.3.1.9
   3-Oxohexadecanoyl-CoA + CoA => Acetyl-CoA + Tetradecanoyl-CoA (n-C14:0CoA)  (cytosol)

31. Acetyl-CoA acyltransferase (hexadecanoyl-CoA), (r)
   Acetyl-CoA + Palmitoyl-CoA (n-C16:0CoA) => 3oodcoa + CoA  (cytosol)

32. Acetyl-CoA acyltransferase (hexadecanoyl-CoA), (r)
   3oodcoa + CoA => Acetyl-CoA + Palmitoyl-CoA (n-C16:0CoA)  (cytosol)

33. Acetyl-CoA acyltransferase (hexadecanoyl-CoA), (r)
   Acetyl-CoA + Palmitoyl-CoA (n-C16:0CoA) => 3oodcoa + CoA  (cytosol)

34. Acetyl-CoA acyltransferase (hexadecanoyl-CoA), (r)
   3oodcoa + CoA => Acetyl-CoA + Palmitoyl-CoA (n-C16:0CoA)  (cytosol)

35. Acetyl-CoA carboxylase, EC 6.4.1.2
   Acetyl-CoA + ATP C10H12N5O13P3 + Bicarbonate => ADP C10H12N5O10P2 + H+ + Malonyl CoA C24H33N7O19P3S + Phosphate  (cytosol)

36. Malonyl-CoA-ACP transacylase, EC 2.3.1.-, 2.3.1.0, 2.3.1.39
   ACP + Malonyl CoA C24H33N7O19P3S => CoA + Malonyl-[acyl-carrier protein]  (cytosol)

37. Beta-ketoacyl-ACP synthase, EC 2.3.1.-, 2.3.1.179, 2.3.1.180
   Acetyl-ACP + H+ + Malonyl-[acyl-carrier protein] => ACP + Acetoacetyl-ACP + CO2  (cytosol)

38. Acetyl-CoA ACP transacylase, EC 2.3.1.-, 2.3.1.179, 2.3.1.180
   ACP + Acetyl-CoA => Acetyl-ACP + CoA  (cytosol)

39. Acetyl-CoA ACP transacylase, EC 2.3.1.-, 2.3.1.179, 2.3.1.180
   Acetyl-ACP + CoA => ACP + Acetyl-CoA  (cytosol)

40. Beta-ketoacyl-ACP synthase (2), EC 2.3.1.180
   Acetyl-CoA + H+ + Malonyl-[acyl-carrier protein] => Acetoacetyl-ACP + CO2 + CoA  (cytosol)

41. Beta-ketoacyl-ACP synthase, EC 2.3.1.-, 2.3.1.179, 2.3.1.180
   Acetyl-ACP + H+ + Malonyl-[acyl-carrier protein] => ACP + Acetoacetyl-ACP + CO2  (cytosol)

42. Malonyl-ACP decarboxylase, EC 2.3.1, 4.1.1.87
   H+ + Malonyl-[acyl-carrier protein] => Acetyl-ACP + CO2  (cytosol)

43. Malonyl-CoA-ACP transacylase, EC 2.3.1.-, 2.3.1.0, 2.3.1.39
   CoA + Malonyl-[acyl-carrier protein] => ACP + Malonyl CoA C24H33N7O19P3S  (cytosol)

44. Acyl-CoA dehydrogenase (hexadecanoyl-CoA), EC 1.3.3.6, 1.3.8.7, 1.3.8.8
   FAD + Palmitoyl-CoA (n-C16:0CoA) => FADH2 + Trans-Hexadec-2-enoyl-CoA  (cytosol)

45. Acyl-CoA dehydrogenase (hexadecanoyl-CoA), EC 1.3.3.6, 1.3.8.7, 1.3.8.8
   FADH2 + Trans-Hexadec-2-enoyl-CoA => FAD + Palmitoyl-CoA (n-C16:0CoA)  (cytosol)

46. 3-cis-2-trans-enoyl-CoA isomerase, EC 5.3.3.8
   Trans-Hexadec-2-enoyl-CoA => Hexadecenoyl-CoA (n-C16:1CoA)  (cytosol)

47. 3-cis-2-trans-enoyl-CoA isomerase, EC 5.3.3.8
   Hexadecenoyl-CoA (n-C16:1CoA) => Trans-Hexadec-2-enoyl-CoA  (cytosol)

48. 3-hydroxyacyl-CoA dehydratase (3-hydroxyhexadecanoyl-CoA), EC 4.2.1.17, 4.2.1.74
   H2O + Trans-Hexadec-2-enoyl-CoA => (S)-3-Hydroxyhexadecanoyl-CoA  (cytosol)

49. 3-hydroxyacyl-CoA dehydratase (3-hydroxyhexadecanoyl-CoA), EC 4.2.1.17, 4.2.1.74
   (S)-3-Hydroxyhexadecanoyl-CoA => H2O + Trans-Hexadec-2-enoyl-CoA  (cytosol)

50. 3-hydroxyacyl-CoA dehydratase (3-hydroxyhexadecanoyl-CoA), EC 4.2.1.17, 4.2.1.74
   H2O + Trans-Hexadec-2-enoyl-CoA => (S)-3-Hydroxyhexadecanoyl-CoA  (cytosol)

51. 3-hydroxyacyl-CoA dehydratase (3-hydroxyhexadecanoyl-CoA), EC 4.2.1.17, 4.2.1.74
   (S)-3-Hydroxyhexadecanoyl-CoA => H2O + Trans-Hexadec-2-enoyl-CoA  (cytosol)

52. 3-hydroxyacyl-CoA dehydrogenase (3-oxohexadecanoyl-CoA), EC 1.1.1.211, 1.1.1.35
   (S)-3-Hydroxyhexadecanoyl-CoA + NAD+ => 3-Oxohexadecanoyl-CoA + H+ + NADH  (cytosol)

53. 3-hydroxyacyl-CoA dehydrogenase (3-oxohexadecanoyl-CoA), EC 1.1.1.211, 1.1.1.35
   3-Oxohexadecanoyl-CoA + H+ + NADH => (S)-3-Hydroxyhexadecanoyl-CoA + NAD+  (cytosol)

54. 3-hydroxyacyl-CoA dehydrogenase (3-oxohexadecanoyl-CoA), EC 1.1.1.211, 1.1.1.35
   (S)-3-Hydroxyhexadecanoyl-CoA + NAD+ => 3-Oxohexadecanoyl-CoA + H+ + NADH  (cytosol)

55. 3-hydroxyacyl-CoA dehydrogenase (3-oxohexadecanoyl-CoA), EC 1.1.1.211, 1.1.1.35
   3-Oxohexadecanoyl-CoA + H+ + NADH => (S)-3-Hydroxyhexadecanoyl-CoA + NAD+  (cytosol)

56. 3-hydroxyacyl-CoA dehydrogenase (3-oxooctadecanoyl-CoA), peroxisomal, EC 1.1.1.35
   3oodcoa + H+ + NADH => (S)-3-Hydroxyoctadecanoyl-CoA + NAD+  (cytosol)

57. 3-hydroxyacyl-CoA dehydratase (3-hydroxyoctadecanoyl-CoA), EC 4.2.1.134, 4.2.1.17
   (S)-3-Hydroxyoctadecanoyl-CoA => H2O + Trans-Octadec-2-enoyl-CoA  (cytosol)

58. Acyl-CoA dehydrogenase (octadecanoyl-CoA)
   FADH2 + Trans-Octadec-2-enoyl-CoA => FAD + Stearoyl-CoA (n-C18:0CoA)  (cytosol)

59. Acyl-CoA dehydrogenase (octadecanoyl-CoA)
   FAD + Stearoyl-CoA (n-C18:0CoA) => FADH2 + Trans-Octadec-2-enoyl-CoA  (cytosol)

60. 3-cis-2-trans-enoyl-CoA isomerase, EC 5.3.3.8
   Trans-Octadec-2-enoyl-CoA => Octadecenoyl-CoA (n-C18:1CoA)  (cytosol)

61. 3-cis-2-trans-enoyl-CoA isomerase, EC 5.3.3.8
   Octadecenoyl-CoA (n-C18:1CoA) => Trans-Octadec-2-enoyl-CoA  (cytosol)

62. 3-hydroxyacyl-CoA dehydratase (3-hydroxyoctadecanoyl-CoA), EC 4.2.1.134, 4.2.1.17
   H2O + Trans-Octadec-2-enoyl-CoA => (S)-3-Hydroxyoctadecanoyl-CoA  (cytosol)

63. 3-hydroxyacyl-CoA dehydratase (3-hydroxyoctadecanoyl-CoA), EC 4.2.1.134, 4.2.1.17
   (S)-3-Hydroxyoctadecanoyl-CoA => H2O + Trans-Octadec-2-enoyl-CoA  (cytosol)

64. 3-hydroxyacyl-CoA dehydratase (3-hydroxyoctadecanoyl-CoA), EC 4.2.1.134, 4.2.1.17
   H2O + Trans-Octadec-2-enoyl-CoA => (S)-3-Hydroxyoctadecanoyl-CoA  (cytosol)

65. 3-hydroxyacyl-CoA dehydrogenase (3-oxooctadecanoyl-CoA), peroxisomal, EC 1.1.1.35
   (S)-3-Hydroxyoctadecanoyl-CoA + NAD+ => 3oodcoa + H+ + NADH  (cytosol)

66. 3-hydroxyacyl-CoA dehydrogenase (3-oxooctadecanoyl-CoA), peroxisomal, EC 1.1.1.35
   3oodcoa + H+ + NADH => (S)-3-Hydroxyoctadecanoyl-CoA + NAD+  (cytosol)

67. 3-hydroxyacyl-CoA dehydrogenase (3-oxooctadecanoyl-CoA), peroxisomal, EC 1.1.1.35
   (S)-3-Hydroxyoctadecanoyl-CoA + NAD+ => 3oodcoa + H+ + NADH  (cytosol)

68. Acyl-CoA dehydrogenase (tetradecanoyl-CoA), EC 1.3.3.6, 1.3.8.7, 1.3.8.8
   FAD + Tetradecanoyl-CoA (n-C14:0CoA) => FADH2 + Trans-Tetradec-2-enoyl-CoA  (cytosol)

69. Acyl-CoA dehydrogenase (tetradecanoyl-CoA), EC 1.3.3.6, 1.3.8.7, 1.3.8.8
   FADH2 + Trans-Tetradec-2-enoyl-CoA => FAD + Tetradecanoyl-CoA (n-C14:0CoA)  (cytosol)

70. 3-cis-2-trans-enoyl-CoA isomerase, EC 5.3.3.8
   Trans-Tetradec-2-enoyl-CoA => Tetradecenoyl-CoA (n-C14:1CoA)  (cytosol)

71. 3-cis-2-trans-enoyl-CoA isomerase, EC 5.3.3.8
   Tetradecenoyl-CoA (n-C14:1CoA) => Trans-Tetradec-2-enoyl-CoA  (cytosol)

72. 3-hydroxyacyl-CoA dehydratase (3-hydroxytetradecanoyl-CoA), EC 4.2.1.17, 4.2.1.74
   H2O + Trans-Tetradec-2-enoyl-CoA => (S)-3-Hydroxytetradecanoyl-CoA  (cytosol)

73. 3-hydroxyacyl-CoA dehydratase (3-hydroxytetradecanoyl-CoA), EC 4.2.1.17, 4.2.1.74
   (S)-3-Hydroxytetradecanoyl-CoA => H2O + Trans-Tetradec-2-enoyl-CoA  (cytosol)

74. 3-hydroxyacyl-CoA dehydratase (3-hydroxytetradecanoyl-CoA), EC 4.2.1.17, 4.2.1.74
   H2O + Trans-Tetradec-2-enoyl-CoA => (S)-3-Hydroxytetradecanoyl-CoA  (cytosol)

75. 3-hydroxyacyl-CoA dehydratase (3-hydroxytetradecanoyl-CoA), EC 4.2.1.17, 4.2.1.74
   (S)-3-Hydroxytetradecanoyl-CoA => H2O + Trans-Tetradec-2-enoyl-CoA  (cytosol)

76. 3-hydroxyacyl-CoA dehydrogenase (3-oxotetradecanoyl-CoA), EC 1.1.1.211, 1.1.1.35
   (S)-3-Hydroxytetradecanoyl-CoA + NAD+ => 3-Oxotetradecanoyl-CoA + H+ + NADH  (cytosol)

77. 3-hydroxyacyl-CoA dehydrogenase (3-oxotetradecanoyl-CoA), EC 1.1.1.211, 1.1.1.35
   3-Oxotetradecanoyl-CoA + H+ + NADH => (S)-3-Hydroxytetradecanoyl-CoA + NAD+  (cytosol)

78. 3-hydroxyacyl-CoA dehydrogenase (3-oxotetradecanoyl-CoA), EC 1.1.1.211, 1.1.1.35
   (S)-3-Hydroxytetradecanoyl-CoA + NAD+ => 3-Oxotetradecanoyl-CoA + H+ + NADH  (cytosol)

79. 3-hydroxyacyl-CoA dehydrogenase (3-oxotetradecanoyl-CoA), EC 1.1.1.211, 1.1.1.35
   3-Oxotetradecanoyl-CoA + H+ + NADH => (S)-3-Hydroxytetradecanoyl-CoA + NAD+  (cytosol)

80. Acyl-CoA dehydrogenase (dodecanoyl-CoA), EC 1.3.3.6, 1.3.8.7, 1.3.8.8
   Dodecanoyl-CoA (n-C12:0CoA) + FAD => Trans-Dodec-2-enoyl-CoA + FADH2  (cytosol)

81. Acyl-CoA dehydrogenase (dodecanoyl-CoA), EC 1.3.3.6, 1.3.8.7, 1.3.8.8
   Trans-Dodec-2-enoyl-CoA + FADH2 => Dodecanoyl-CoA (n-C12:0CoA) + FAD  (cytosol)

82. 3-hydroxyacyl-CoA dehydratase (3-hydroxydodecanoyl-CoA), EC 4.2.1.17, 4.2.1.74
   Trans-Dodec-2-enoyl-CoA + H2O => (S)-3-Hydroxydodecanoyl-CoA  (cytosol)

83. 3-hydroxyacyl-CoA dehydratase (3-hydroxydodecanoyl-CoA), EC 4.2.1.17, 4.2.1.74
   (S)-3-Hydroxydodecanoyl-CoA => Trans-Dodec-2-enoyl-CoA + H2O  (cytosol)

84. 3-hydroxyacyl-CoA dehydratase (3-hydroxydodecanoyl-CoA), EC 4.2.1.17, 4.2.1.74
   Trans-Dodec-2-enoyl-CoA + H2O => (S)-3-Hydroxydodecanoyl-CoA  (cytosol)

85. 3-hydroxyacyl-CoA dehydratase (3-hydroxydodecanoyl-CoA), EC 4.2.1.17, 4.2.1.74
   (S)-3-Hydroxydodecanoyl-CoA => Trans-Dodec-2-enoyl-CoA + H2O  (cytosol)

86. 3-hydroxyacyl-CoA dehydrogenase (3-oxododecanoyl-CoA), EC 1.1.1.211, 1.1.1.35
   (S)-3-Hydroxydodecanoyl-CoA + NAD+ => 3-Oxododecanoyl-CoA + H+ + NADH  (cytosol)

87. 3-hydroxyacyl-CoA dehydrogenase (3-oxododecanoyl-CoA), EC 1.1.1.211, 1.1.1.35
   3-Oxododecanoyl-CoA + H+ + NADH => (S)-3-Hydroxydodecanoyl-CoA + NAD+  (cytosol)

88. 3-hydroxyacyl-CoA dehydrogenase (3-oxododecanoyl-CoA), EC 1.1.1.211, 1.1.1.35
   (S)-3-Hydroxydodecanoyl-CoA + NAD+ => 3-Oxododecanoyl-CoA + H+ + NADH  (cytosol)

89. 3-hydroxyacyl-CoA dehydrogenase (3-oxododecanoyl-CoA), EC 1.1.1.211, 1.1.1.35
   3-Oxododecanoyl-CoA + H+ + NADH => (S)-3-Hydroxydodecanoyl-CoA + NAD+  (cytosol)

90. Acyl-CoA dehydrogenase (decanoyl-CoA), EC 1.3.99.3
   Decanoyl-CoA (n-C10:0CoA) + FAD => Trans-Dec-2-enoyl-CoA + FADH2  (cytosol)

91. Acyl-CoA dehydrogenase (decanoyl-CoA), EC 1.3.99.3
   Trans-Dec-2-enoyl-CoA + FADH2 => Decanoyl-CoA (n-C10:0CoA) + FAD  (cytosol)

92. 3-hydroxyacyl-CoA dehydratase (3-hydroxydecanoyl-CoA), EC 4.2.1.17, 4.2.1.74
   Trans-Dec-2-enoyl-CoA + H2O => (S)-3-Hydroxydecanoyl-CoA  (cytosol)

93. 3-hydroxyacyl-CoA dehydratase (3-hydroxydecanoyl-CoA), EC 4.2.1.17, 4.2.1.74
   (S)-3-Hydroxydecanoyl-CoA => Trans-Dec-2-enoyl-CoA + H2O  (cytosol)

94. 3-hydroxyacyl-CoA dehydratase (3-hydroxydecanoyl-CoA), EC 4.2.1.17, 4.2.1.74
   Trans-Dec-2-enoyl-CoA + H2O => (S)-3-Hydroxydecanoyl-CoA  (cytosol)

95. 3-hydroxyacyl-CoA dehydratase (3-hydroxydecanoyl-CoA), EC 4.2.1.17, 4.2.1.74
   (S)-3-Hydroxydecanoyl-CoA => Trans-Dec-2-enoyl-CoA + H2O  (cytosol)

96. 3-hydroxyacyl-CoA dehydrogenase (3-oxodecanoyl-CoA), EC 1.1.1.211, 1.1.1.35
   (S)-3-Hydroxydecanoyl-CoA + NAD+ => 3-Oxodecanoyl-CoA + H+ + NADH  (cytosol)

97. 3-hydroxyacyl-CoA dehydrogenase (3-oxodecanoyl-CoA), EC 1.1.1.211, 1.1.1.35
   3-Oxodecanoyl-CoA + H+ + NADH => (S)-3-Hydroxydecanoyl-CoA + NAD+  (cytosol)

98. 3-hydroxyacyl-CoA dehydrogenase (3-oxodecanoyl-CoA), EC 1.1.1.211, 1.1.1.35
   (S)-3-Hydroxydecanoyl-CoA + NAD+ => 3-Oxodecanoyl-CoA + H+ + NADH  (cytosol)

99. 3-hydroxyacyl-CoA dehydrogenase (3-oxodecanoyl-CoA), EC 1.1.1.211, 1.1.1.35
   3-Oxodecanoyl-CoA + H+ + NADH => (S)-3-Hydroxydecanoyl-CoA + NAD+  (cytosol)

100. Acyl-CoA dehydrogenase (octanoyl-CoA), EC 1.3.3.6, 1.3.8.7, 1.3.8.8
   FAD + Octanoyl-CoA (n-C8:0CoA) => FADH2 + Trans-Oct-2-enoyl-CoA  (cytosol)

101. Acyl-CoA dehydrogenase (octanoyl-CoA), EC 1.3.3.6, 1.3.8.7, 1.3.8.8
   FADH2 + Trans-Oct-2-enoyl-CoA => FAD + Octanoyl-CoA (n-C8:0CoA)  (cytosol)

102. 3-hydroxyacyl-CoA dehydratase (3-hydroxyoctanoyl-CoA), EC 4.2.1.17, 4.2.1.74
   H2O + Trans-Oct-2-enoyl-CoA => (S)-3-Hydroxyoctanoyl-CoA  (cytosol)

103. 3-hydroxyacyl-CoA dehydratase (3-hydroxyoctanoyl-CoA), EC 4.2.1.17, 4.2.1.74
   (S)-3-Hydroxyoctanoyl-CoA => H2O + Trans-Oct-2-enoyl-CoA  (cytosol)

104. 3-hydroxyacyl-CoA dehydratase (3-hydroxyoctanoyl-CoA), EC 4.2.1.17, 4.2.1.74
   H2O + Trans-Oct-2-enoyl-CoA => (S)-3-Hydroxyoctanoyl-CoA  (cytosol)

105. 3-hydroxyacyl-CoA dehydratase (3-hydroxyoctanoyl-CoA), EC 4.2.1.17, 4.2.1.74
   (S)-3-Hydroxyoctanoyl-CoA => H2O + Trans-Oct-2-enoyl-CoA  (cytosol)

106. 3-hydroxyacyl-CoA dehydrogenase (3-oxooctanoyl-CoA), EC 1.1.1.211, 1.1.1.35
   (S)-3-Hydroxyoctanoyl-CoA + NAD+ => 3-Oxooctanoyl-CoA + H+ + NADH  (cytosol)

107. 3-hydroxyacyl-CoA dehydrogenase (3-oxooctanoyl-CoA), EC 1.1.1.211, 1.1.1.35
   3-Oxooctanoyl-CoA + H+ + NADH => (S)-3-Hydroxyoctanoyl-CoA + NAD+  (cytosol)

108. 3-hydroxyacyl-CoA dehydrogenase (3-oxooctanoyl-CoA), EC 1.1.1.211, 1.1.1.35
   (S)-3-Hydroxyoctanoyl-CoA + NAD+ => 3-Oxooctanoyl-CoA + H+ + NADH  (cytosol)

109. 3-hydroxyacyl-CoA dehydrogenase (3-oxooctanoyl-CoA), EC 1.1.1.211, 1.1.1.35
   3-Oxooctanoyl-CoA + H+ + NADH => (S)-3-Hydroxyoctanoyl-CoA + NAD+  (cytosol)

110. Acyl-CoA dehydrogenase (hexanoyl-CoA), EC 1.3.99.3
   FAD + Hexanoyl-CoA (n-C6:0CoA) => FADH2 + Trans-Hex-2-enoyl-CoA  (cytosol)

111. Acyl-CoA dehydrogenase (hexanoyl-CoA), EC 1.3.99.3
   FADH2 + Trans-Hex-2-enoyl-CoA => FAD + Hexanoyl-CoA (n-C6:0CoA)  (cytosol)

112. 3-hydroxyacyl-CoA dehydratase (3-hydroxyhexanoyl-CoA), EC 4.2.1.17, 4.2.1.74
   H2O + Trans-Hex-2-enoyl-CoA => (S)-3-Hydroxyhexanoyl-CoA  (cytosol)

113. 3-hydroxyacyl-CoA dehydratase (3-hydroxyhexanoyl-CoA), EC 4.2.1.17, 4.2.1.74
   (S)-3-Hydroxyhexanoyl-CoA => H2O + Trans-Hex-2-enoyl-CoA  (cytosol)

114. 3-hydroxyacyl-CoA dehydratase (3-hydroxyhexanoyl-CoA), EC 4.2.1.17, 4.2.1.74
   H2O + Trans-Hex-2-enoyl-CoA => (S)-3-Hydroxyhexanoyl-CoA  (cytosol)

115. 3-hydroxyacyl-CoA dehydratase (3-hydroxyhexanoyl-CoA), EC 4.2.1.17, 4.2.1.74
   (S)-3-Hydroxyhexanoyl-CoA => H2O + Trans-Hex-2-enoyl-CoA  (cytosol)

116. 3-hydroxyacyl-CoA dehydrogenase (3-oxohexanoyl-CoA), EC 1.1.1.211, 1.1.1.35
   (S)-3-Hydroxyhexanoyl-CoA + NAD+ => 3-Oxohexanoyl-CoA + H+ + NADH  (cytosol)

117. 3-hydroxyacyl-CoA dehydrogenase (3-oxohexanoyl-CoA), EC 1.1.1.211, 1.1.1.35
   3-Oxohexanoyl-CoA + H+ + NADH => (S)-3-Hydroxyhexanoyl-CoA + NAD+  (cytosol)

118. 3-hydroxyacyl-CoA dehydrogenase (3-oxohexanoyl-CoA), EC 1.1.1.211, 1.1.1.35
   (S)-3-Hydroxyhexanoyl-CoA + NAD+ => 3-Oxohexanoyl-CoA + H+ + NADH  (cytosol)

119. 3-hydroxyacyl-CoA dehydrogenase (3-oxohexanoyl-CoA), EC 1.1.1.211, 1.1.1.35
   3-Oxohexanoyl-CoA + H+ + NADH => (S)-3-Hydroxyhexanoyl-CoA + NAD+  (cytosol)

120. Acyl-CoA dehydrogenase (butanoyl-CoA), EC 1.3.3.6, 1.3.8.1, 1.3.8.7
   Butanoyl-CoA + FAD => Crotonoyl-CoA + FADH2  (cytosol)

121. Acyl-CoA dehydrogenase (butanoyl-CoA), EC 1.3.3.6, 1.3.8.1, 1.3.8.7
   Crotonoyl-CoA + FADH2 => Butanoyl-CoA + FAD  (cytosol)

122. 3-hydroxyacyl-CoA dehydratase (3-hydroxybutanoyl-CoA), EC 4.2.1.150, 4.2.1.17, 4.2.1.55
   Crotonoyl-CoA + H2O => (S)-3-Hydroxybutanoyl-CoA  (cytosol)

123. 3-hydroxyacyl-CoA dehydratase (3-hydroxybutanoyl-CoA), EC 4.2.1.150, 4.2.1.17, 4.2.1.55
   (S)-3-Hydroxybutanoyl-CoA => Crotonoyl-CoA + H2O  (cytosol)

124. 3-hydroxyacyl-CoA dehydratase (3-hydroxybutanoyl-CoA), EC 4.2.1.150, 4.2.1.17, 4.2.1.55
   Crotonoyl-CoA + H2O => (S)-3-Hydroxybutanoyl-CoA  (cytosol)

125. 3-hydroxyacyl-CoA dehydratase (3-hydroxybutanoyl-CoA), EC 4.2.1.150, 4.2.1.17, 4.2.1.55
   (S)-3-Hydroxybutanoyl-CoA => Crotonoyl-CoA + H2O  (cytosol)

126. 3-hydroxyacyl-CoA dehydrogenase (acetoacetyl-CoA), EC 1.1.1.35
   (S)-3-Hydroxybutanoyl-CoA + NAD+ => Acetoacetyl-CoA + H+ + NADH  (cytosol)

127. 3-hydroxyacyl-CoA dehydrogenase (acetoacetyl-CoA), EC 1.1.1.35
   Acetoacetyl-CoA + H+ + NADH => (S)-3-Hydroxybutanoyl-CoA + NAD+  (cytosol)

128. 3-hydroxyacyl-CoA dehydrogenase (acetoacetyl-CoA), EC 1.1.1.35
   (S)-3-Hydroxybutanoyl-CoA + NAD+ => Acetoacetyl-CoA + H+ + NADH  (cytosol)

129. 3-hydroxyacyl-CoA dehydrogenase (acetoacetyl-CoA), EC 1.1.1.35
   Acetoacetyl-CoA + H+ + NADH => (S)-3-Hydroxybutanoyl-CoA + NAD+  (cytosol)